One subsystem of AGORA2 Streptococcus pneumoniae GA17719, a genome-scale metabolic model of Streptococcus pneumoniae GA17719, version 2.01: 7 reactions and 2 genes.

- Fe2+ + Protoporphyrin -> 2 H+ + Protoheme in the cytosol. Ferrochelatase, Cytosol, encoded by CN85_RS10065. MetaNetX MNXR70157.
- L-Glutamate 1-semialdehyde <-> 5-Amino-4-oxopentanoate in the cytosol. glutamate-1-semialdehyde aminotransferase (EC 5.4.3.8), no gene assigned. MetaNetX MNXR2422.
- 2 5-Amino-4-oxopentanoate -> 2 H2O + H+ + Porphobilinogen in the cytosol. Porphobilinogen Synthase (EC 4.2.1.24), no gene assigned. Rhea 24067; KEGG R00036; MetaNetX MNXR103095.
- H2O + 4 Porphobilinogen -> Hydroxymethylbilane + 4 Ammonium in the cytosol. Hydroxymethylbilane Synthase (EC 2.5.1.61, 4.3.1.8), no gene assigned. Rhea 13188; KEGG R00084; MetaNetX MNXR100658.
- Hydroxymethylbilane -> H2O + Uroporphyrinogen III in the cytosol. Uroporphyrinogen-Iii Synthase (EC 4.2.1.75), no gene assigned. KEGG R03165; MetaNetX MNXR105139.
- 4 H+ + Uroporphyrinogen III -> 4 CO2 + Coproporphyrinogen III in the cytosol. Uroporphyrinogen Decarboxylase (Uroporphyrinogen Iii) (EC 4.1.1.37), no gene assigned. KEGG R03197; MetaNetX MNXR105140.
- Coproporphyrinogen III + 2 H+ + O2 -> 2 CO2 + 2 H2O + Protoporphyrinogen IX in the cytosol. Coproporphyrinogen Oxidase (O2 Required) (EC 1.3.3.3), encoded by CN85_RS11585. Rhea 18260; KEGG R03220; MetaNetX MNXR96880.

Genes: CN85_RS11585, CN85_RS10065

Subsystem: Heme synthesis